Exchange and demand reactions in Pseudomonas aeruginosa PAO1
Subsystem of pair1_20-130GAP (csiro/PLUM), a genome-scale metabolic model of Pseudomonas aeruginosa PAO1. It holds 217 reactions.

Boundary reactions, cytosol, closed by default: meso-2,6-Diaminoheptanedioate; 3-Phospho-D-glycerate; 4-Methyl-5-(2-hydroxyethyl)-thiazole; Acetoacetyl-CoA; Acetyl-CoA; ADP; 2-Oxoglutarate; L-Alanine; AMP; L-Arginine; L-Asparagine; L-Aspartate; ATP; Cardiolipin; CMP; CO2; Coenzyme A; CTP; L-Cysteine; dAMP; dATP; dCMP; dCTP; dGMP; dGTP; Dihydroxyacetone phosphate; dTMP; dTTP; D-Erythrose 4-phosphate; D-Fructose 6-phosphate; octadecanoate (n-C18:0); hexadecanoate (n-C16:0); Glyceraldehyde 3-phosphate; D-Glucose 6-phosphate; Glycolaldehyde; D-Glucose; L-Glutamine; L-Glutamate; Glycine; Glycerol; Glycogen C6H10O5; GMP; GTP; H2O; H+; Heme O; L-Histidine; L-Isoleucine; L-Lactate; L-Leucine; L-Lysine; Malonyl-CoA; L-Methionine; Nicotinamide adenine dinucleotide; Nicotinamide adenine dinucleotide phosphate; Nicotinamide adenine dinucleotide phosphate - reduced; Ammonium; O2; Oxaloacetate; Phosphoenolpyruvate; L-Phenylalanine; Phosphate; Diphosphate; L-Proline; Pyruvate; alpha-D-Ribose 5-phosphate; L-Serine; Siroheme; Sulfate; L-Threonine; L-Tryptophan; tetradecanoate (C14:0); L-Tyrosine; UDP-N-acetyl-D-glucosamine; UDP-N-acetylmuramate; UDPglucose; UMP; Urea; UTP; L-Valine; 5-Methyltetrahydrofolate; cardiolipin; FAD; Pseudomonas aeruginosa LPS core + KDO2-lipidA; phosphatidylethanolamine; Peptidoglycan subunit of Escherichia coli; phosphatidylglycerol; Protoheme; phosphatidylserine; Putrescine; Spermidine; Succinyl-CoA; Acetylated Alginate; L-rhamnosyl-Lrhamnosyl-3-hydroxydecanoyl-3-hydroxydecanoate; pyocyanin.

Boundary reactions, cytosol, leaves the system: Undecaprenyl diphosphate.

Boundary reactions, extracellular, leaves the system: 2-Dehydro-D-gluconate; 4-Aminobutanoate; 4-Hydroxybenzoate; 5-Methylthioadenosine; Pseudomonas aeruginosa A-band lipopolysaccharide; Aerobactin; Acetate; Acetaldehyde; Adenine; Agmatine; 2-Oxoglutarate; beta-Alanine; D-Alanine; L-Alanine; Acetylated Alginate; Allantoin; L-Arginine; L-Ascorbate; L-Asparagine; L-Aspartate; (R,R)-2,3-Butanediol; butanesulfonate; cellobiose; Choline; Citrate; L-Carnitine; Cytosine; L-Cysteine; L-Cystine; 5'-Deoxyadenosine; ethanesulfonate; Ethanol; Fe-enterobactin; Ferrichrome; N-Formyl-L-methionine; D-Fructose; Fumarate; D-Glucono-1,5-lactone; gamma-butyrobetaine; Glycolaldehyde; D-Gluconate; L-Glutamine; D-Glutamate; L-Glutamate; Glutarate; Glycine; Glycine betaine; Glycerol; sn-Glycerol 3-phosphate; Guanine; hexadecanoate (n-C16:0); hexanesulfonate; L-Histidine; Hypoxanthine; L-Isoleucine; L-Lactate; L-Leucine; L-Lysine; D-Malate; L-Malate; Malonate; D-Mannose; D-Methionine; L-Methionine; D-Mannitol; Molybdate; Methanesulfonate; cis,cis-muconate; Myristoyl-ACP (n-C14:0ACP); Myristate; Fatty acid (n-C14:0) fa2; Ni2+; Nitrite; Nitrate; octadecanoate (n-C18:0); 2-oxohexanedioic acid; L-Ornithine; Orotate; Palmitoyl-ACP (n-C16:0ACP); peptide; L-Phenylalanine; Phosphonate; 2-heptyl-3-hydroxy-4-quinolone; L-Proline; proline betaine; Putrescine; Pyruvate; D-Ribose; D-Serine; L-Serine; Spermidine; Succinate; Taurine; Thiamin; L-Threonine; Trehalose; L-Tryptophan; L-Tyrosine; Uracil; Urea; L-Valine; Xanthine; D-Xylose.

Boundary reactions, extracellular, both ways: Cadmium; CO2; Co2+; Cu2+; Fe2+; Fe3+; D-Glucose; H+; H2O; K+; Mg; Mn2+; N2; Sodium; Ammonium; O2; Phosphate; Sulfate; Zinc.